One subsystem of AGORA2 Escherichia coli KTE192, a genome-scale metabolic model of Escherichia coli KTE192, version 2.01: 205 reactions and 78 genes (part 2 of 2).

105. isotetradecanoyl-glycerol-3-phosphate O-acyltransferase, EC 2.3.1.15
   Glycerol 3-phosphate + H+ + fa1coa,Iso-C14:0 CoA Isotetradecanoyl-CoA → 1-isotetradecanoyl-sn-glycerol 3-phosphate (12-methyl-tridecanoyl, iso-C14) + CoA  (cytosol)
   Genes: (WP_001272796.1 or A13U_RS21445) or (A13U_RS14175 and A13U_RS04740)

106. isotetradecanoyl-1-acylglycerol-3-phosphate O-acyltransferase, EC 2.3.1.51
   1-isotetradecanoyl-sn-glycerol 3-phosphate (12-methyl-tridecanoyl, iso-C14) + fa1coa,Iso-C14:0 CoA Isotetradecanoyl-CoA → CoA + H+ + 1,2-diisotetradecanoyl-sn-glycerol 3-phosphate (12-methyl-tridecanoyl, iso-C14)  (cytosol)
   Genes: WP_000965712.1 or A13U_RS04960

107. isotetradecanoyl-phosphatidate cytidylyltransferase, EC 2.7.7.41
   CTP + H+ + 1,2-diisotetradecanoyl-sn-glycerol 3-phosphate (12-methyl-tridecanoyl, iso-C14) → CDP-1,2-diisotetradecanoylglycerol (12-methyl-tridecanoyl, iso-C14) + Diphosphate  (cytosol)
   Genes: WP_000922441.1 or A13U_RS18535 or A13U_RS12995

108. isotetradecanoyl-CDPdiacylglycerolsn-glycerol-3-phosphate 3-phosphatidyltransferase, EC 2.7.8.5
   CDP-1,2-diisotetradecanoylglycerol (12-methyl-tridecanoyl, iso-C14) + Glycerol 3-phosphate → CMP + H+ + Phosphatidylglycerophosphate (12-methyltridecanoyl, iso-C14)  (cytosol)
   Genes: WP_001160187.1 or A13U_RS13000 or A13U_RS10525

109. isotetradecanoyl-Phosphatidylglycerophosphate phosphohydrolase, EC 3.1.3.27
   H2O + Phosphatidylglycerophosphate (12-methyltridecanoyl, iso-C14) → Phosphatidylglycerol (12-methyltridecanoyl, iso-C14) + phosphate  (cytosol)
   Genes: (A13U_RS17305 or WP_000154044.1) or (A13U_RS13375 or WP_001256554.1)

110. isotetradecanoyl-CDPdiacylglycerol-serine O-phosphatidyltransferase, EC 2.7.8.8
   CDP-1,2-diisotetradecanoylglycerol (12-methyl-tridecanoyl, iso-C14) + L-serine → CMP + H+ + Phosphatidylserine (12-methyl-tridecanoyl, iso-C14)  (cytosol)
   Genes: A13U_RS07155

111. isotetradecanoyl-phosphatidylserine decarboxylase, EC 4.1.1.65
   H+ + Phosphatidylserine (12-methyl-tridecanoyl, iso-C14) → CO2 + Phosphatidylethanolamine (12-methyl-tridecanoyl, iso-C14)  (cytosol)
   Genes: A13U_RS20835

112. isopentadecanoyl-glycerol-3-phosphate O-acyltransferase, EC 2.3.1.15
   Glycerol 3-phosphate + H+ + fa3coa,Iso-C15:0 CoA Isopentadecanoyl-CoA → 1-isopentadecanoyl-sn-glycerol 3-phosphate (13-methyl-tetradecanoyl, iso-C15) + CoA  (cytosol)
   Genes: (A13U_RS21445 or WP_001272796.1) or (A13U_RS04740 and A13U_RS14175)

113. isopentadecanoyl-1-acylglycerol-3-phosphate O-acyltransferase, EC 2.3.1.51
   1-isopentadecanoyl-sn-glycerol 3-phosphate (13-methyl-tetradecanoyl, iso-C15) + fa3coa,Iso-C15:0 CoA Isopentadecanoyl-CoA → CoA + H+ + 1,2-diisopentadecanoyl-sn-glycerol 3-phosphate (13-methyl-tetradecanoyl, iso-C15)  (cytosol)
   Genes: A13U_RS04960 or WP_000965712.1

114. isopentadecanoyl-phosphatidate cytidylyltransferase, EC 2.7.7.41
   CTP + H+ + 1,2-diisopentadecanoyl-sn-glycerol 3-phosphate (13-methyl-tetradecanoyl, iso-C15) → CDP-1,2-diisopentadecanoylglycerol (13-methyl-tetradecanoyl, iso-C15) + Diphosphate  (cytosol)
   Genes: WP_000922441.1 or A13U_RS18535 or A13U_RS12995

115. isopentadecanoyl-CDPdiacylglycerolsn-glycerol-3-phosphate 3-phosphatidyltransferase, EC 2.7.8.5
   CDP-1,2-diisopentadecanoylglycerol (13-methyl-tetradecanoyl, iso-C15) + Glycerol 3-phosphate → CMP + H+ + Phosphatidylglycerophosphate (13-methyltetradecanoyl, iso-C15)  (cytosol)
   Genes: A13U_RS10525 or WP_001160187.1 or A13U_RS13000

116. isopentadecanoyl-Phosphatidylglycerophosphate phosphohydrolase, EC 3.1.3.27
   H2O + Phosphatidylglycerophosphate (13-methyltetradecanoyl, iso-C15) → Phosphatidylglycerol (13-methyltetradecanoyl, iso-C15) + phosphate  (cytosol)
   Genes: (WP_000154044.1 or A13U_RS17305) or (WP_001256554.1 or A13U_RS13375)

117. isopentadecanoyl-CDPdiacylglycerol-serine O-phosphatidyltransferase, EC 2.7.8.8
   CDP-1,2-diisopentadecanoylglycerol (13-methyl-tetradecanoyl, iso-C15) + L-serine → CMP + H+ + Phosphatidylserine (13-methyl-tetradecanoyl, iso-C15)  (cytosol)
   Genes: A13U_RS07155

118. isopentadecanoyl-phosphatidylserine decarboxylase, EC 4.1.1.65
   H+ + Phosphatidylserine (13-methyl-tetradecanoyl, iso-C15) → CO2 + Phosphatidylethanolamine (13-methyl-tetradecanoyl, iso-C15)  (cytosol)
   Genes: A13U_RS20835

119. isohexadecanoyl-glycerol-3-phosphate O-acyltransferase, EC 2.3.1.15
   Glycerol 3-phosphate + H+ + fa6coa,Iso-C16:0 CoA Isohexadecanoyl-CoA → 1-isohexadecanoyl-sn-glycerol 3-phosphate (14-methyl-pentadecanoyl, iso-C16) + CoA  (cytosol)
   Genes: (WP_001272796.1 or A13U_RS21445) or (A13U_RS04740 and A13U_RS14175)

120. isohexadecanoyl-1-acylglycerol-3-phosphate O-acyltransferase, EC 2.3.1.51
   1-isohexadecanoyl-sn-glycerol 3-phosphate (14-methyl-pentadecanoyl, iso-C16) + fa6coa,Iso-C16:0 CoA Isohexadecanoyl-CoA → CoA + H+ + 1,2-diisohexadecanoyl-sn-glycerol 3-phosphate (14-methyl-pentadecanoyl, iso-C16)  (cytosol)
   Genes: WP_000965712.1 or A13U_RS04960

121. isohexadecanoyl-phosphatidate cytidylyltransferase, EC 2.7.7.41
   CTP + H+ + 1,2-diisohexadecanoyl-sn-glycerol 3-phosphate (14-methyl-pentadecanoyl, iso-C16) → CDP-1,2-diisohexadecanoylglycerol (14-methyl-pentadecanoyl, iso-C16) + Diphosphate  (cytosol)
   Genes: A13U_RS18535 or A13U_RS12995 or WP_000922441.1

122. isohexadecanoyl-CDPdiacylglycerolsn-glycerol-3-phosphate 3-phosphatidyltransferase, EC 2.7.8.5
   CDP-1,2-diisohexadecanoylglycerol (14-methyl-pentadecanoyl, iso-C16) + Glycerol 3-phosphate → CMP + H+ + Phosphatidylglycerophosphate (14-methylpentadecanoyl, iso-C16)  (cytosol)
   Genes: A13U_RS10525 or A13U_RS13000 or WP_001160187.1

123. isohexadecanoyl-Phosphatidylglycerophosphate phosphohydrolase, EC 3.1.3.27
   H2O + Phosphatidylglycerophosphate (14-methylpentadecanoyl, iso-C16) → Phosphatidylglycerol (14-methylpentadecanoyl, iso-C16) + phosphate  (cytosol)
   Genes: (A13U_RS17305 or WP_000154044.1) or (A13U_RS13375 or WP_001256554.1)

124. isohexadecanoyl-CDPdiacylglycerol-serine O-phosphatidyltransferase, EC 2.7.8.8
   CDP-1,2-diisohexadecanoylglycerol (14-methyl-pentadecanoyl, iso-C16) + L-serine → CMP + H+ + Phosphatidylserine (14-methyl-pentadecanoyl, iso-C16)  (cytosol)
   Genes: A13U_RS07155

125. isohexadecanoyl-phosphatidylserine decarboxylase, EC 4.1.1.65
   H+ + Phosphatidylserine (14-methyl-pentadecanoyl, iso-C16) → CO2 + Phosphatidylethanolamine (14-methyl-pentadecanoyl, iso-C16)  (cytosol)
   Genes: A13U_RS20835

126. isoheptadecanoyl-glycerol-3-phosphate O-acyltransferase, EC 2.3.1.15
   Glycerol 3-phosphate + fa11coa, Iso-C17:0 CoA Isoheptadecanoyl-CoA → 1-isoheptadecanoyl-sn-glycerol 3-phosphate (15-methyl-hexadecanoyl, iso-C17) + CoA  (cytosol)
   Genes: (A13U_RS21445 or WP_001272796.1) or (A13U_RS14175 and A13U_RS04740)

127. isoheptadecanoyl-1-acylglycerol-3-phosphate O-acyltransferase, EC 2.3.1.51
   1-isoheptadecanoyl-sn-glycerol 3-phosphate (15-methyl-hexadecanoyl, iso-C17) + fa11coa, Iso-C17:0 CoA Isoheptadecanoyl-CoA → CoA + 1,2-diisoheptadecanoyl-sn-glycerol 3-phosphate (15-methyl-hexadecanoyl, iso-C17)  (cytosol)
   Genes: A13U_RS04960 or WP_000965712.1

128. isoheptadecanoyl-phosphatidate cytidylyltransferase, EC 2.7.7.41
   CTP + H+ + 1,2-diisoheptadecanoyl-sn-glycerol 3-phosphate (15-methyl-hexadecanoyl, iso-C17) → CDP-1,2-diisoheptadecanoylglycerol (15-methyl-hexadecanoyl, iso-C17) + Diphosphate  (cytosol)
   Genes: A13U_RS12995 or A13U_RS18535 or WP_000922441.1

129. isoheptadecanoyl-CDPdiacylglycerolsn-glycerol-3-phosphate 3-phosphatidyltransferase, EC 2.7.8.5
   CDP-1,2-diisoheptadecanoylglycerol (15-methyl-hexadecanoyl, iso-C17) + Glycerol 3-phosphate → CMP + H+ + Phosphatidylglycerophosphate (15-methyl-hexadecanoyl, iso-C17)  (cytosol)
   Genes: A13U_RS10525 or A13U_RS13000 or WP_001160187.1

130. isoheptadecanoyl-Phosphatidylglycerophosphate phosphohydrolase, EC 3.1.3.27
   H2O + Phosphatidylglycerophosphate (15-methyl-hexadecanoyl, iso-C17) → Phosphatidylglycerol (15-methyl-hexadecanoyl, iso-C17) + phosphate  (cytosol)
   Genes: (A13U_RS17305 or WP_000154044.1) or (WP_001256554.1 or A13U_RS13375)

131. isoheptadecanoyl-CDPdiacylglycerol-serine O-phosphatidyltransferase, EC 2.7.8.8
   CDP-1,2-diisoheptadecanoylglycerol (15-methyl-hexadecanoyl, iso-C17) + L-serine → CMP + H+ + Phosphatidylserine (15-methyl-hexadecanoyl, iso-C17)  (cytosol)
   Genes: A13U_RS07155

132. isoheptadecanoyl-phosphatidylserine decarboxylase, EC 4.1.1.65
   H+ + Phosphatidylserine (15-methyl-hexadecanoyl, iso-C17) → CO2 + Phosphatidylethanolamine (15-methyl-hexadecanoyl, iso-C17)  (cytosol)
   Genes: A13U_RS20835

133. glycerol-3-phosphate cytidylyltransferase, EC 2.7.7.39
   CTP + Glycerol 3-phosphate + H+ → CDPglycerol + Diphosphate  (cytosol)
   Genes: A13U_RS05310 or WP_001261187.1

134. Glycerol-3-Phosphate Dehydrogenase (NAD), EC 1.1.1.94
   Glycerol 3-phosphate + NAD+ ⇌ Dihydroxyacetone phosphate + H+ + NADH  (cytosol)
   Genes: A13U_RS01990 or A13U_RS01990

135. Alkaline Phosphatase, EC 3.1.3.1
   Dihydroxyacetone phosphate + H2O → glycerone + phosphate  (cytosol)
   Genes: (A13U_RS17475 or WP_001313623.1) or (WP_000985545.1 or WP_000114281.1)

136. Acyl-CoA:glycerone-phosphate O-acyltransferase
   Acyl coenzyme A + Dihydroxyacetone phosphate ⇌ 1-acylglycerone 3-phosphate(2-) + CoA + H+  (cytosol)
   Genes: WP_001607936.1 or A13U_RS21620

137. glycerol-3-phosphate dehydrogenase (NADP), EC 1.1.1.94
   Glycerol 3-phosphate + NADP+ → Dihydroxyacetone phosphate + H+ + NADPH  (cytosol)
   Genes: A13U_RS01990 or A13U_RS01990

138. glycerol-3-phosphate dehydrogenase (ubiquinone-8), EC 1.1.99.5
   Glycerol 3-phosphate + Ubiquinone-8 → Dihydroxyacetone phosphate + Ubiquinol-8  (cytosol)
   Genes: WP_000448160.1

139. glycerol-3-phosphate dehydrogenase (menaquinone-8), EC 1.1.99.5
   Glycerol 3-phosphate + Menaquinone 8 → Dihydroxyacetone phosphate + Menaquinol 8  (cytosol)
   Genes: A13U_RS03010 or (A13U_RS08645 and (A13U_RS08640 or WP_001209938.1))

140. glycerol-3-phosphate dehydrogenase (demethylmenaquinone-8), EC 1.1.99.5
   2-Demethylmenaquinone 8 + Glycerol 3-phosphate → 2-Demethylmenaquinol 8 + Dihydroxyacetone phosphate  (cytosol)
   Genes: A13U_RS03010 or ((A13U_RS08640 or WP_001209938.1) and A13U_RS08645)

141. glycerol 3 phosphate dehydrogenase FAD irreversible
   FAD + Glycerol 3-phosphate → Dihydroxyacetone phosphate + FADH2  (cytosol)
   Genes: (WP_001209938.1 or A13U_RS08640) or A13U_RS03010 or A13U_RS08645 or WP_000448160.1

142. Phosphatidylserine syntase (n-C14:0), EC 2.7.8.8
   CDP-1,2-ditetradecanoylglycerol + L-serine → CMP + H+ + phosphatidylserine (ditetradecanoyl, n-C14:0)  (cytosol)
   Genes: A13U_RS07155

143. Phosphatidylserine decarboxylase (n-C14:0), EC 4.1.1.65
   H+ + phosphatidylserine (ditetradecanoyl, n-C14:0) → CO2 + phosphatidylethanolamine (ditetradecanoyl, n-C14:0)  (cytosol)
   Genes: A13U_RS20835

144. N-Acyl-L-amino-acid amidohydrolase
   N-Acyl-L-amino acid + H2O ⇌ R total + H+ + L-2-Amino acid  (cytosol)
   Genes: WP_001277801.1

145. 6-carboxyhexanoate-CoA ligase, EC 6.2.1.14
   ATP + CoA + Pimelate → AMP + Pimeloyl-CoA + Diphosphate  (cytosol)

146. diacylglycerol kinase (n-C12:0), EC 2.7.1.107
   1,2-Diacyl-sn-glycerol (didodecanoyl, n-C12:0) + ATP → ADP + H+ + 1,2-didodecanoyl-sn-glycerol 3-phosphate  (cytosol)
   Genes: WP_000002907.1 or A13U_RS21440

147. diacylglycerol kinase (n-C14:0), EC 2.7.1.107
   1,2-Diacyl-sn-glycerol (ditetradecanoyl, n-C14:0) + ATP → ADP + H+ + 1,2-ditetradecanoyl-sn-glycerol 3-phosphate  (cytosol)
   Genes: WP_000002907.1 or A13U_RS21440

148. diacylglycerol kinase (n-C14:1), EC 2.7.1.107
   1,2-Diacyl-sn-glycerol (ditetradec-7-enoyl, n-C14:1) + ATP → ADP + H+ + 1,2-ditetradec-7-enoyl-sn-glycerol 3-phosphate  (cytosol)
   Genes: A13U_RS21440 or WP_000002907.1

149. diacylglycerol kinase (n-C16:0), EC 2.7.1.107
   1,2-Diacyl-sn-glycerol (dihexadecanoyl, n-C16:0) + ATP → ADP + H+ + 1,2-dihexadecanoyl-sn-glycerol 3-phosphate  (cytosol)
   Genes: WP_000002907.1 or A13U_RS21440

150. diacylglycerol kinase (n-C16:1), EC 2.7.1.107
   1,2-Diacyl-sn-glycerol (dihexadec-9-enoyl, n-C16:1) + ATP → ADP + H+ + 1,2-dihexadec-9-enoyl-sn-glycerol 3-phosphate  (cytosol)
   Genes: WP_000002907.1 or A13U_RS21440

151. diacylglycerol kinase (n-C18:0), EC 2.7.1.107
   1,2-Diacyl-sn-glycerol (dioctadecanoyl, n-C18:0) + ATP → ADP + H+ + 1,2-dioctadecanoyl-sn-glycerol 3-phosphate  (cytosol)
   Genes: A13U_RS21440 or WP_000002907.1

152. diacylglycerol kinase (n-C18:1), EC 2.7.1.107
   1,2-Diacyl-sn-glycerol (dioctadec-11-enoyl, n-C18:1) + ATP → ADP + H+ + 1,2-dioctadec-11-enoyl-sn-glycerol 3-phosphate  (cytosol)
   Genes: WP_000002907.1 or A13U_RS21440

153. Ethanolamine-Phosphate Cytidylyltransferase, EC 2.7.7.14
   (2-Aminoethyl)phosphonate + CTP + H+ → CMP-2-aminoethylphosphonate + Diphosphate  (cytosol)
   Genes: A13U_RS16365

154. Glycerophosphodiester Phosphodiesterase (Glycerophosphocholine), EC 3.1.4.2, 3.1.4.46
   sn-Glycero-3-phosphocholine + H2O → Choline + Glycerol 3-phosphate + H+  (cytosol)
   Genes: (WP_000073619.1 or WP_000779084.1 or A13U_RS02870) or A13U_RS08655

155. Choline dehydrogenase (NADP)
   Choline + NADP+ ⇌ betaine aldehyde + H+ + NADPH  (cytosol)
   Genes: WP_000234748.1 or A13U_RS02125 or WP_000737366.1 or A13U_RS20295 or A13U_RS12700 or A13U_RS17655 or WP_001314371.1 or A13U_RS13550 or A13U_RS16195

156. Phosphatidylcholine:Sterol O-Acyltransferase, EC 2.3.1.43
   cholesterol + Phosphatidylcholine → lysophosphatidylcholine + cholesterol ester  (cytosol)
   Genes: A13U_RS15780 or WP_000638126.1 or WP_000524992.1

157. Lysolecithin 2,3-acylmutase
   2-Acyl-Sn-Glycero-3-Phosphocholine ⇌ lysophosphatidylcholine  (cytosol)
   Genes: A13U_RS04215 or WP_000071137.1

158. anteisoheptadecanoyl-Diacylglycerol kinase, EC 2.7.1.107
   1,2-Dianteisoheptadecanoyl-sn-glycerol + ATP → ADP + H+ + 1,2-dianteisoheptadecanoyl-sn-glycerol 3-phosphate (14-methyl-hexadecanoyl, anteiso-C17)  (cytosol)
   Genes: A13U_RS21440 or WP_000002907.1

159. anteisopentadecanoyl-Diacylglycerol kinase, EC 2.7.1.107
   1,2-Dianteisopentadecanoyl-sn-glycerol + ATP → ADP + H+ + 1,2-dianteisopentadecanoyl-sn-glycerol 3-phosphate (12-methyl-tetradecanoyl, anteiso-C15)  (cytosol)
   Genes: A13U_RS21440 or WP_000002907.1

160. isoheptadecanoyl-Diacylglycerol kinase, EC 2.7.1.107
   1,2-Diisoheptadecanoyl-sn-glycerol + ATP → ADP + H+ + 1,2-diisoheptadecanoyl-sn-glycerol 3-phosphate (15-methyl-hexadecanoyl, iso-C17)  (cytosol)
   Genes: A13U_RS21440 or WP_000002907.1

161. isohexadecanoyl-Diacylglycerol kinase, EC 2.7.1.107
   1,2-Diisohexadecanoyl-sn-glycerol + ATP → ADP + H+ + 1,2-diisohexadecanoyl-sn-glycerol 3-phosphate (14-methyl-pentadecanoyl, iso-C16)  (cytosol)
   Genes: WP_000002907.1 or A13U_RS21440

162. isopentadecanoyl-Diacylglycerol kinase, EC 2.7.1.107
   1,2-Diisopentadecanoyl-sn-glycerol + ATP → ADP + H+ + 1,2-diisopentadecanoyl-sn-glycerol 3-phosphate (13-methyl-tetradecanoyl, iso-C15)  (cytosol)
   Genes: A13U_RS21440 or WP_000002907.1

163. isotetradecanoyl-Diacylglycerol kinase, EC 2.7.1.107
   1,2-Diisotetradecanoyl-sn-glycerol + ATP → ADP + H+ + 1,2-diisotetradecanoyl-sn-glycerol 3-phosphate (12-methyl-tridecanoyl, iso-C14)  (cytosol)
   Genes: A13U_RS21440 or WP_000002907.1

164. Lysophospholipase L1 (2-acylglycerophosphoethanolamine, n-C12:0), EC 3.1.1.5
   1-Acyl-sn-glycero-3-phosphoethanolamine (n-C12:0) + H2O → laurate + sn-Glycero-3-phosphoethanolamine + H+  (cytosol)
   Genes: A13U_RS00795 or WP_000487668.1

165. Glycerophosphodiester phosphodiesterase (Glycerophosphoethanolamine), EC 3.1.4.46
   sn-Glycero-3-phosphoethanolamine + H2O → Ethanolamine + Glycerol 3-phosphate + H+  (cytosol)
   Genes: (A13U_RS02870 or WP_000073619.1 or WP_000779084.1) or A13U_RS08655

166. Lysophospholipase L1 (2-acylglycerophosphoethanolamine, n-C14:0), EC 3.1.1.5
   1-Acyl-sn-glycero-3-phosphoethanolamine (n-C14:0) + H2O → sn-Glycero-3-phosphoethanolamine + H+ + tetradecanoate (n-C14:0)  (cytosol)
   Genes: WP_000487668.1 or A13U_RS00795

167. Lysophospholipase L1 (2-acylglycerophosphoethanolamine, n-C14:1), EC 3.1.1.5
   1-Acyl-sn-glycero-3-phosphoethanolamine (n-C14:1) + H2O → sn-Glycero-3-phosphoethanolamine + H+ + tetradecenoate (n-C14:1)  (cytosol)
   Genes: A13U_RS00795 or WP_000487668.1

168. Lysophospholipase L1 (2-acylglycerophosphoethanolamine, n-C16:0), EC 3.1.1.5
   1-Acyl-sn-glycero-3-phosphoethanolamine (n-C16:0) + H2O → sn-Glycero-3-phosphoethanolamine + H+ + Hexadecanoate (n-C16:0)  (cytosol)
   Genes: WP_000487668.1 or A13U_RS00795

169. Lysophospholipase L1 (2-acylglycerophosphoethanolamine, n-C16:1), EC 3.1.1.5
   1-Acyl-sn-glycero-3-phosphoethanolamine (n-C16:1) + H2O → sn-Glycero-3-phosphoethanolamine + H+ + Hexadecenoate (n-C16:1)  (cytosol)
   Genes: A13U_RS00795 or WP_000487668.1

170. Lysophospholipase L1 (2-acylglycerophosphoethanolamine, n-C18:0), EC 3.1.1.5
   1-Acyl-sn-glycero-3-phosphoethanolamine (n-C18:0) + H2O → sn-Glycero-3-phosphoethanolamine + H+ + octadecanoate (n-C18:0)  (cytosol)
   Genes: A13U_RS00795 or WP_000487668.1

171. Lysophospholipase L1 (2-acylglycerophosphoethanolamine, n-C18:1), EC 3.1.1.5
   1-Acyl-sn-glycero-3-phosphoethanolamine (n-C18:1) + H2O → sn-Glycero-3-phosphoethanolamine + H+ + octadecenoate (n-C18:1)  (cytosol)
   Genes: A13U_RS00795 or WP_000487668.1

172. Lysophospholipase L1 (2-acylglycerophosphoglycerol, n-C12:0), EC 3.1.1.5
   1-Acyl-sn-glycero-3-phosphoglycerol (n-C12:0) + H2O → laurate + Glycerophosphoglycerol + H+  (cytosol)
   Genes: A13U_RS00795 or WP_000487668.1

173. Glycerophosphodiester phosphodiesterase (Glycerophosphoglycerol), EC 3.1.4.46
   Glycerophosphoglycerol + H2O → Glycerol 3-phosphate + Glycerol + H+  (cytosol)
   Genes: (A13U_RS02870 or WP_000073619.1 or WP_000779084.1) or A13U_RS08655

174. Lysophospholipase L1 (2-acylglycerophosphoglycerol, n-C14:0), EC 3.1.1.5
   1-Acyl-sn-glycero-3-phosphoglycerol (n-C14:0) + H2O → Glycerophosphoglycerol + H+ + tetradecanoate (n-C14:0)  (cytosol)
   Genes: WP_000487668.1 or A13U_RS00795

175. Lysophospholipase L1 (2-acylglycerophosphoglycerol, n-C14:1), EC 3.1.1.5
   1-Acyl-sn-glycero-3-phosphoglycerol (n-C14:1) + H2O → Glycerophosphoglycerol + H+ + tetradecenoate (n-C14:1)  (cytosol)
   Genes: A13U_RS00795 or WP_000487668.1

176. Lysophospholipase L1 (2-acylglycerophosphoglycerol, n-C16:0), EC 3.1.1.5
   1-Acyl-sn-glycero-3-phosphoglycerol (n-C16:0) + H2O → Glycerophosphoglycerol + H+ + Hexadecanoate (n-C16:0)  (cytosol)
   Genes: WP_000487668.1 or A13U_RS00795

177. Lysophospholipase L1 (2-acylglycerophosphoglycerol, n-C16:1), EC 3.1.1.5
   1-Acyl-sn-glycero-3-phosphoglycerol (n-C16:1) + H2O → Glycerophosphoglycerol + H+ + Hexadecenoate (n-C16:1)  (cytosol)
   Genes: A13U_RS00795 or WP_000487668.1

178. Lysophospholipase L1 (2-acylglycerophosphoglycerol, n-C18:0), EC 3.1.1.5
   1-Acyl-sn-glycero-3-phosphoglycerol (n-C18:0) + H2O → Glycerophosphoglycerol + H+ + octadecanoate (n-C18:0)  (cytosol)
   Genes: A13U_RS00795 or WP_000487668.1

179. Lysophospholipase L1 (2-acylglycerophosphoglycerol, n-C18:1), EC 3.1.1.5
   1-Acyl-sn-glycero-3-phosphoglycerol (n-C18:1) + H2O → Glycerophosphoglycerol + H+ + octadecenoate (n-C18:1)  (cytosol)
   Genes: WP_000487668.1 or A13U_RS00795

180. Lysophospholipase L2 (2-acylglycerophosphotidate, n-C12:0), EC 3.1.1.5
   2-dodecanoyl-sn-glycerol 3-phosphate + H2O → laurate + Glycerol 3-phosphate + 2 H+  (cytosol)
   Genes: A13U_RS00795 or WP_000487668.1

181. Lysophospholipase L2 (2-acylglycerophosphotidate, n-C14:0), EC 3.1.1.5
   2-tetradecanoyl-sn-glycerol 3-phosphate + H2O → Glycerol 3-phosphate + 2 H+ + tetradecanoate (n-C14:0)  (cytosol)
   Genes: A13U_RS00795 or WP_000487668.1

182. Lysophospholipase L2 (2-acylglycerophosphotidate, n-C14:1), EC 3.1.1.5
   2-tetradec-7-enoyl-sn-glycerol 3-phosphate + H2O → Glycerol 3-phosphate + 2 H+ + tetradecenoate (n-C14:1)  (cytosol)
   Genes: WP_000487668.1 or A13U_RS00795

183. Lysophospholipase L2 (2-acylglycerophosphotidate, n-C16:0), EC 3.1.1.5
   2-hexadecanoyl-sn-glycerol 3-phosphate + H2O → Glycerol 3-phosphate + 2 H+ + Hexadecanoate (n-C16:0)  (cytosol)
   Genes: WP_000487668.1 or A13U_RS00795

184. Lysophospholipase L2 (2-acylglycerophosphotidate, n-C16:1), EC 3.1.1.5
   2-hexadec-9-enoyl-sn-glycerol 3-phosphate + H2O → Glycerol 3-phosphate + 2 H+ + Hexadecenoate (n-C16:1)  (cytosol)
   Genes: WP_000487668.1 or A13U_RS00795

185. Lysophospholipase L2 (2-acylglycerophosphotidate, n-C18:0), EC 3.1.1.5
   2-octadecanoyl-sn-glycerol 3-phosphate + H2O → Glycerol 3-phosphate + 2 H+ + octadecanoate (n-C18:0)  (cytosol)
   Genes: WP_000487668.1 or A13U_RS00795

186. Lysophospholipase L2 (2-acylglycerophosphotidate, n-C18:1), EC 3.1.1.5
   2-octadec-11-enoyl-sn-glycerol 3-phosphate + H2O → Glycerol 3-phosphate + 2 H+ + octadecenoate (n-C18:1)  (cytosol)
   Genes: A13U_RS00795 or WP_000487668.1

187. Lysophospholipase L2 (2-acylglycerophosphoethanolamine, n-C12:0), EC 3.1.1.5
   2-Acyl-sn-glycero-3-phosphoethanolamine (n-C12:0) + H2O → laurate + sn-Glycero-3-phosphoethanolamine + H+  (cytosol)
   Genes: WP_000487668.1 or A13U_RS00795

188. Lysophospholipase L2 (2-acylglycerophosphoethanolamine, n-C14:0), EC 3.1.1.5
   2-Acyl-sn-glycero-3-phosphoethanolamine (n-C14:0) + H2O → sn-Glycero-3-phosphoethanolamine + H+ + tetradecanoate (n-C14:0)  (cytosol)
   Genes: A13U_RS00795 or WP_000487668.1

189. Lysophospholipase L2 (2-acylglycerophosphoethanolamine, n-C14:1), EC 3.1.1.5
   2-Acyl-sn-glycero-3-phosphoethanolamine (n-C14:1) + H2O → sn-Glycero-3-phosphoethanolamine + H+ + tetradecenoate (n-C14:1)  (cytosol)
   Genes: WP_000487668.1 or A13U_RS00795

190. Lysophospholipase L2 (2-acylglycerophosphoethanolamine, n-C16:0), EC 3.1.1.5
   2-Acyl-sn-glycero-3-phosphoethanolamine (n-C16:0) + H2O → sn-Glycero-3-phosphoethanolamine + H+ + Hexadecanoate (n-C16:0)  (cytosol)
   Genes: WP_000487668.1 or A13U_RS00795

191. Lysophospholipase L2 (2-acylglycerophosphoethanolamine, n-C16:1), EC 3.1.1.5
   2-Acyl-sn-glycero-3-phosphoethanolamine (n-C16:1) + H2O → sn-Glycero-3-phosphoethanolamine + H+ + Hexadecenoate (n-C16:1)  (cytosol)
   Genes: WP_000487668.1 or A13U_RS00795

192. Lysophospholipase L2 (2-acylglycerophosphoethanolamine, n-C18:0), EC 3.1.1.5
   2-Acyl-sn-glycero-3-phosphoethanolamine (n-C18:0) + H2O → sn-Glycero-3-phosphoethanolamine + H+ + octadecanoate (n-C18:0)  (cytosol)
   Genes: A13U_RS00795 or WP_000487668.1

193. Lysophospholipase L2 (2-acylglycerophosphoethanolamine, n-C18:1), EC 3.1.1.5
   2-Acyl-sn-glycero-3-phosphoethanolamine (n-C18:1) + H2O → sn-Glycero-3-phosphoethanolamine + H+ + octadecenoate (n-C18:1)  (cytosol)
   Genes: A13U_RS00795 or WP_000487668.1

194. Lysophospholipase L2 (2-acylglycerophosphoglycerol, n-C12:0), EC 3.1.1.5
   2-Acyl-sn-glycero-3-phosphoglycerol (n-C12:0) + H2O → laurate + Glycerophosphoglycerol + H+  (cytosol)
   Genes: WP_000487668.1 or A13U_RS00795

195. Lysophospholipase L2 (2-acylglycerophosphoglycerol, n-C14:0), EC 3.1.1.5
   2-Acyl-sn-glycero-3-phosphoglycerol (n-C14:0) + H2O → Glycerophosphoglycerol + H+ + tetradecanoate (n-C14:0)  (cytosol)
   Genes: WP_000487668.1 or A13U_RS00795

196. Lysophospholipase L2 (2-acylglycerophosphoglycerol, n-C14:1), EC 3.1.1.5
   2-Acyl-sn-glycero-3-phosphoglycerol (n-C14:1) + H2O → Glycerophosphoglycerol + H+ + tetradecenoate (n-C14:1)  (cytosol)
   Genes: WP_000487668.1 or A13U_RS00795

197. Lysophospholipase L2 (2-acylglycerophosphoglycerol, n-C16:0), EC 3.1.1.5
   2-Acyl-sn-glycero-3-phosphoglycerol (n-C16:0) + H2O → Glycerophosphoglycerol + H+ + Hexadecanoate (n-C16:0)  (cytosol)
   Genes: WP_000487668.1 or A13U_RS00795

198. Lysophospholipase L2 (2-acylglycerophosphoglycerol, n-C16:1), EC 3.1.1.5
   2-Acyl-sn-glycero-3-phosphoglycerol (n-C16:1) + H2O → Glycerophosphoglycerol + H+ + Hexadecenoate (n-C16:1)  (cytosol)
   Genes: A13U_RS00795 or WP_000487668.1

199. Lysophospholipase L2 (2-acylglycerophosphoglycerol, n-C18:0), EC 3.1.1.5
   2-Acyl-sn-glycero-3-phosphoglycerol (n-C18:0) + H2O → Glycerophosphoglycerol + H+ + octadecanoate (n-C18:0)  (cytosol)
   Genes: WP_000487668.1 or A13U_RS00795

200. Lysophospholipase L2 (2-acylglycerophosphoglycerol, n-C18:1), EC 3.1.1.5
   2-Acyl-sn-glycero-3-phosphoglycerol (n-C18:1) + H2O → Glycerophosphoglycerol + H+ + octadecenoate (n-C18:1)  (cytosol)
   Genes: WP_000487668.1 or A13U_RS00795

201. Serine-phosphoethanolamine ethanolaminephosphohydrolase
   H2O + Serine phosphoethanolamine ⇌ O-phosphonatoethanaminium(1-) + H+ + L-serine  (cytosol)
   Genes: A13U_RS04860

202. Phosphoethanolamine Cytidyltransferase, EC 2.7.7.14
   CTP + O-phosphonatoethanaminium(1-) + H+ → CDP-ethanolamine(1-) + Diphosphate  (cytosol)
   Genes: A13U_RS16365

203. Alkyl Acylglycerol Phosphoethanolamine Transferase
   1-alkyl 2-acylglycerol + CDP-ethanolamine(1-) + H+ → 1-alkyl 2-acylglycerol 3-phosphoethanolamine + CMP + H2O  (cytosol)
   Genes: WP_000964134.1 or A13U_RS18965

204. S-Adenosyl-L-Methionine:Ethanolamine-Phosphate N-Methyltransferase, EC 2.1.1.103
   S-Adenosyl-L-methionine + O-phosphonatoethanaminium(1-) ⇌ N-methylethanolaminium phosphate(1-) + S-Adenosyl-L-homocysteine + H+  (cytosol)
   Genes: WP_000139091.1

205. CTP:N-methylethanolamine-phosphate cytidylyltransferase
   N-methylethanolaminium phosphate(1-) + CTP + H+ ⇌ CDP-N-methylethanolamine + Diphosphate  (cytosol)
   Genes: A13U_RS06515 or WP_000246146.1

Subsystem: Glycerophospholipid metabolism